Peptidoglycan biosynthesis in Gardnerella vaginalis
Subsystem of 2702.333 (emmamglass/Gardnerella_Pangenome), a genome-scale metabolic model of Gardnerella vaginalis. It holds 7 reactions and 11 genes.
The model file names no subsystems; reactions are grouped by the subsystem or pathway that their identifiers have in BiGG, VMH, KEGG or MetaCyc, so a group may be only a fragment of its pathway.
Identifiers like gva:HMPREF0424_1105 are KEGG genes, often of other species, which seem to stand in for this genome's matching genes.

1. Udp-N-Acetylmuramoyl-L-Alanyl-D-Glutamyl-L-Lysine:Alanyl-D-Alanine Ligase (Adp-Forming), EC 6.3.2.10
   UDP-N-acetylmuramoyl-L-alanyl-D-glutamyl-L-lysine + ATP + Ala-Ala ⇌ UDP-N-acetylmuramoyl-L-alanyl-D-glutamyl-L-lysyl-D-alanyl-D-alanine + ADP + Phosphate + H+  (cytosol)
   Genes: gva:HMPREF0424_1105 or slac:SKTS_14590

2. [Poly-N-Acetyl-D-Glucosaminyl-(1->4)-(N-Acetyl-D-Muramoylpentapeptide)]-Diphosphoundecaprenol:[N-Acetyl-D-Glucosaminyl-(1->4)-N-Acetyl-D-Muramoylpentapeptide]-Diphosphoundecaprenol Polysaccharidetransferase, EC 2.4.1.129
   Bactoprenyl diphosphate → Undecaprenyl-diphospho-N-acetylmuramoyl--N-acetylglucosamine-L-ala-D-glu-meso-2-6-diaminopimeloyl-D-ala-D-ala  (cytosol)
   Genes: mars:A8C75_22115 or gva:HMPREF0424_0032 or cpy:Cphy_1337 or mbur:EQU24_06195 or gar:AOZ07_00125

3. Udp-N-Acetyl-D-Glucosamine:Undecaprenyl-Diphospho-N-Acetylmuramoyl-L-Alanyl-Gamma-D-Glutamyl-Meso-2,6-Diaminopimeloyl-D-Alanyl-D-Alanine 4-Beta-N-Acetylglucosaminlytransferase, EC 2.4.1.227
   Undecaprenyl-diphospho-N-acetylmuramoyl-L-alanyl-D-glutamyl-meso-2-6-diaminopimeloyl-D-alanyl-D-alanine + UDP-N-acetylglucosamine ⇌ Undecaprenyl-diphospho-N-acetylmuramoyl--N-acetylglucosamine-L-ala-D-glu-meso-2-6-diaminopimeloyl-D-ala-D-ala + UDP  (cytosol)
   Genes: lxy:O159_16300 or gva:HMPREF0424_1101

4. Undecaprenyl-diphosphate phosphohydrolase, EC 3.6.1.27
   Bactoprenyl diphosphate + H2O → Phosphate + 2 H+ + Undecaprenylphosphate  (cytosol)
   Genes: slu:KE3_1649

5. Udpmurac(Oyl-L-Ala-D-Gamma-Glu-L-Lys-D-Ala-D-Ala):Undecaprenyl-Phosphate Phospho-N-Acetylmuramoyl-Pentapeptide-Transferase, EC 2.7.8.13
   Undecaprenylphosphate + UDPMurAc(oyl-L-Ala-D-gamma-Glu-L-Lys-D-Ala-D-Ala) ⇌ MurAc(oyl-L-Ala-D-gamma-Glu-L-Lys-D-Ala-D-Ala)-diphospho- undecaprenol + UMP  (cytosol)
   Genes: gva:HMPREF0424_1104

6. Udp-N-Acetylmuramoyl-L-Alanyl-Gamma-D-Glutamyl-Meso-2,6-Diaminopimeloyl-D-Alanyl-D-Alanine:Undecaprenyl-Phosphate Phospho-N-Acetylmuramoyl-Pentapeptide-Transferase, EC 2.7.8.13
   Undecaprenylphosphate + UDP-N-acetylmuramoyl-L-alanyl-D-glutamyl-6-carboxy-L-lysyl-D-alanyl- D-alanine ⇌ Undecaprenyl-diphospho-N-acetylmuramoyl-L-alanyl-D-glutamyl-meso-2-6-diaminopimeloyl-D-alanyl-D-alanine + UMP  (cytosol)
   Genes: gva:HMPREF0424_1104

7. Udp-N-Acetyl-D-Glucosamine:N-Acetyl-Alpha-D-Muramyl(Oyl-L-Ala-Gamma-D-Glu-L-Lys-D-Ala-D-Ala)-Diphosphoundecaprenol 4-Beta-N-Acetylglucosaminlytransferase, EC 2.4.1.227
   UDP-N-acetylglucosamine + MurAc(oyl-L-Ala-D-gamma-Glu-L-Lys-D-Ala-D-Ala)-diphospho- undecaprenol ⇌ Undecaprenyl-diphospho-N-acetylmuramoyl-(N-acetylglucosamine)-L-alanyl-gamma-D-glutamyl-L-lysyl-D-alanyl-D-alanine + UDP  (cytosol)
   Genes: lxy:O159_16300 or gva:HMPREF0424_1101